Pathway: Valine, leucine and isoleucine degradation - Histophilus somni 129PT
KEGG pathway hso00280
Organism: Histophilus somni 129PT (Prokaryotes > Bacteria > other Gammaproteobacteria > Histophilus)
The steps and any description are KEGG's general ones. This genome's genes are matched to them by orthology.
Class: Metabolism > Amino acid metabolism

Reactions
* L-Leucine <=> 4-Methyl-2-oxopentanoate. L-Leucine + 2-Oxoglutarate <=> 4-Methyl-2-oxopentanoate + L-Glutamate (R01090, EC 2.6.1.42). Catalysed by branched-chain amino acid aminotransferase: ilvE (HS_0494).
* Enzyme N6-(dihydrolipoyl)lysine => Enzyme N6-(lipoyl)lysine. Enzyme N6-(dihydrolipoyl)lysine + NAD+ <=> Enzyme N6-(lipoyl)lysine + NADH + H+ (R07618, EC 1.8.1.4). Catalysed by dihydrolipoyl dehydrogenase: lpdA (HS_1093).
* L-Valine <=> 3-Methyl-2-oxobutanoic acid. L-Valine + 2-Oxoglutarate <=> 3-Methyl-2-oxobutanoic acid + L-Glutamate (R01214, EC 2.6.1.42). Catalysed by branched-chain amino acid aminotransferase: ilvE.
* 2-Methyl-3-oxopropanoate => Propanoyl-CoA. 2-Methyl-3-oxopropanoate + CoA + NAD+ <=> Propanoyl-CoA + CO2 + NADH + H+ (R00922, EC 1.2.1.27). Catalysed by malonate-semialdehyde dehydrogenase (acetylating) / methylmalonate-semialdehyde dehydrogenase: HS_1584.
* L-Isoleucine <=> (S)-3-Methyl-2-oxopentanoic acid. L-Isoleucine + 2-Oxoglutarate <=> (S)-3-Methyl-2-oxopentanoic acid + L-Glutamate (R02199, EC 2.6.1.42). Catalysed by branched-chain amino acid aminotransferase: ilvE.
